Cardiolipin Biosynthesis CL(a-13:0/a-25:0/i-19:0/i-16:0)[rac] (SMP0371571)

Organism: Homo sapiens
Category: Metabolite Pathway / Metabolic

Description:
Cardiolipin (CL) is an important component of the inner mitochondrial membrane where it constitutes about 20% of the total lipid composition. It is essential for the optimal function of numerous enzymes that are involved in mitochondrial energy metabolism (Wikipedia). Cardiolipin biosynthesis occurs mainly in the mitochondria, but there also exists an alternative synthesis route for CDP-diacylglycerol that takes place in the endoplasmic reticulum. This second route may supplement this pathway. All membrane-localized enzymes are coloured dark green in the image. First, dihydroxyacetone phosphate (or glycerone phosphate) from glycolysis is used by the cytosolic enzyme glycerol-3-phosphate dehydrogenase [NAD(+)] to synthesize sn-glycerol 3-phosphate. Second, the mitochondrial outer membrane enzyme glycerol-3-phosphate acyltransferase esterifies an acyl-group to the sn-1 position of sn-glycerol 3-phosphate to form 1-acyl-sn-glycerol 3-phosphate (lysophosphatidic acid or LPA). Third, the enzyme 1-acyl-sn-glycerol-3-phosphate acyltransferase converts LPA into phosphatidic acid (PA or 1,2-diacyl-sn-glycerol 3-phosphate) by esterifying an acyl-group to the sn-2 position of the glycerol backbone. PA is then transferred to the inner mitochondrial membrane to continue cardiolipin synthesis. Fourth, magnesium-dependent phosphatidate cytidylyltransferase catalyzes the conversion of PA into CDP-diacylglycerol. Fifth, CDP-diacylglycerol--glycerol-3-phosphate 3-phosphatidyltransferase synthesizes phosphatidylglycerophosphate (PGP). Sixth, phosphatidylglycerophosphatase and protein-tyrosine phosphatase dephosphorylates PGP to form phosphatidylglycerol (PG). Last, cardiolipin synthase catalyzes the synthesis of cardiolipin by transferring a phosphatidyl group from a second CDP-diacylglycerol to PG. It requires a divalent metal cation cofactor.

Reactions among these elements:
1. Dihydroxyacetone phosphate + NADH => Glycerol 3-phosphate + NAD; catalysed by Glycerol-3-phosphate dehydrogenase [NAD(+)], cytoplasmic (GPD1)
2. Anteisotridecanoyl-CoA + Glycerol 3-phosphate => Coenzyme A + LysoPA(a-13:0/0:0); catalysed by Glycerol-3-phosphate acyltransferase (GPAM)
3. LysoPA(a-13:0/0:0) + Anteisopentacosanoyl-CoA => PA(a-13:0/a-25:0) + Coenzyme A; catalysed by 1-Acyl-sn-glycerol-3-phosphate acyltransferase epsilon (AGPAT5)
4. Cytidine triphosphate + PA(a-13:0/a-25:0) => Pyrophosphate + CDP-DG(a-13:0/a-25:0); catalysed by Phosphatidate cytidylyltransferase 2 (CDS2)
5. CDP-DG(a-13:0/a-25:0) + Glycerol 3-phosphate => PGP(a-13:0/a-25:0) + Cytidine monophosphate; catalysed by CDP-diacylglycerol--glycerol-3-phosphate 3-phosphatidyltransferase, mitochondrial (PGS1)

Proteins:
Glycerol-3-phosphate dehydrogenase [NAD(+)], cytoplasmic (GPD1, P21695); 1-Acyl-sn-glycerol-3-phosphate acyltransferase epsilon (AGPAT5, Q9NUQ2); Phosphatidate cytidylyltransferase 2 (CDS2, O95674); CDP-diacylglycerol--glycerol-3-phosphate 3-phosphatidyltransferase, mitochondrial (PGS1, Q32NB8); Phosphatidylglycerophosphatase and protein-tyrosine phosphatase 1 (PTPMT1, Q8WUK0); Cardiolipin synthase (CRLS1, Q9UJA2); Glycerol-3-phosphate acyltransferase

Genes in the diagram:
GPAM

Metabolites:
Anteisopentacosanoyl-CoA; Anteisotridecanoyl-CoA; CDP-DG(a-13:0/a-25:0); CDP-DG(i-19:0/i-16:0); Coenzyme A; Cytidine monophosphate; Cytidine triphosphate; Dihydroxyacetone phosphate; Glycerol 3-phosphate; Hydrogen Ion; LysoPA(a-13:0/0:0); NAD; NADH; PA(a-13:0/a-25:0); PG(16:0/16:0); PGP(a-13:0/a-25:0); Phosphate; Pyrophosphate; Water

References:
PMID 16678169, PMID 21173190, PMID 22409430, PMID 16460752, PMID 24549054, PMID 7772607, PMID 14702039, PMID 17974005